Alanine, aspartate and glutamate metabolism in Escherichia coli str. K-12 substr. MG1655
Subsystem of Path2Models BMID000000140222, a genome-scale metabolic model of Escherichia coli str. K-12 substr. MG1655. It holds 32 reactions and 35 genes.
The model assigns no subsystems; reactions are grouped by the KEGG pathway of their KEGG reaction, so a group may be only a fragment of its pathway. Arrows are two-way because the pipeline did not curate directions.

1. 5-phosphoribosylamine:diphosphate phospho-alpha-D-ribosyltransferase (glutamate-amidating), EC 2.4.2.14
   H2O + L-glutamine zwitterion + 5-phosphoribosyl diphosphate <=> diphosphate(3-) + 5-phosphonato-D-ribosylaminium(1-) + L-glutamate  (intracellular)
   Genes: purF

2. hydrogen-carbonate:L-glutamine amido-ligase (ADP-forming, carbamate-phosphorylating), EC 6.3.5.5
   H2O + 2 ATP + L-glutamine zwitterion + bicarbonate <=> 2 H(+) + carbamoyl phosphate(2-) + 2 ADP + L-glutamate + phosphate  (intracellular)
   Genes: carA or carB

3. carbamoyl-phosphate:L-aspartate carbamoyltransferase, EC 2.1.3.2
   H(+) + N-carbamoyl-L-aspartate(2-) + phosphate <=> carbamoyl phosphate(2-) + L-aspartate(1-)  (intracellular)
   Genes: pyrI or pyrB

4. IMP:L-aspartate ligase (GDP-forming), EC 6.3.4.4
   H(+) + IMP(2-) + L-aspartate(1-) + GTP <=> 2 H(+) + GDP(2-) + N(6)-(1,2-dicarboxylatoethyl)-AMP(4-) + phosphate  (intracellular)
   Genes: purA

5. N6-(1,2-dicarboxyethyl)AMP AMP-lyase (fumarate-forming), EC 4.3.2.2
   AMP + fumarate(2-) <=> N(6)-(1,2-dicarboxylatoethyl)-AMP(4-)  (intracellular)
   Genes: purB

6. L-aspartate:ammonia ligase (AMP-forming), EC 6.3.1.1, 6.3.5.4
   H(+) + diphosphate(3-) + AMP + L-asparagine zwitterion <=> NH4(+) + ATP + L-aspartate(1-)  (intracellular)
   Genes: asnA or asnB or ansA or ansB

7. L-aspartate:L-glutamine amido-ligase (AMP-forming), EC 6.3.5.4
   H2O + ATP + L-glutamine zwitterion + L-aspartate(1-) <=> H(+) + diphosphate(3-) + AMP + L-asparagine zwitterion + L-glutamate  (intracellular)
   Genes: asnB or ansA or ansB or asnA or gltB or gltD

8. L-Asparagine amidohydrolase, EC 3.5.1.1, 3.5.1.38, 3.5.5.4
   NH4(+) + L-aspartate(1-) <=> L-asparagine zwitterion + H2O  (intracellular)
   Genes: ansA or ansB or asnB or asnA

9. L-Aspartate:2-oxoglutarate aminotransferase, EC 2.6.1.1
   oxaloacetate + L-glutamate <=> 2-oxoglutarate + L-aspartate(1-)  (intracellular)
   Genes: aspC or alaA

10. L-Alanine:2-oxoglutarate aminotransferase, EC 2.6.1.2
   pyruvate + L-glutamate <=> 2-oxoglutarate + L-alanine zwitterion  (intracellular)
   Genes: alaA or aspC

11. L-Glutamate:NADP+ oxidoreductase (transaminating), EC 1.4.1.13
   H(+) + 2-oxoglutarate + L-glutamine zwitterion + NADPH <=> NADP(+) + 2 L-glutamate  (intracellular)
   Genes: gltB or gltD or aspC or gdhA or asnB

12. L-glutamate:NAD+ oxidoreductase (transaminating), EC 1.4.1.14
   H(+) + NADH(2-) + 2-oxoglutarate + L-glutamine zwitterion <=> NAD(+) + 2 L-glutamate  (intracellular)
   Genes: gltB or gltD or aspC or gdhA or asnB

13. L-Glutamate:NADP+ oxidoreductase (deaminating), EC 1.4.1.13, 1.4.1.2, 1.4.1.3, 1.4.1.4
   H2O + NADP(+) + L-glutamate <=> H(+) + NH4(+) + 2-oxoglutarate + NADPH  (intracellular)
   Genes: gdhA or aspC or gltB or gltD

14. 4-aminobutanoate:2-oxoglutarate aminotransferase, EC 2.6.1.19
   4-oxobutanoate + L-glutamate <=> 4-aminobutanoate + 2-oxoglutarate  (intracellular)
   Genes: puuE or gabT

15. L-glutamate 1-carboxy-lyase (4-aminobutanoate-forming), EC 4.1.1.15, 4.1.1.19
   H(+) + L-glutamate <=> CO(2) + 4-aminobutanoate  (intracellular)
   Genes: gadB or gadA

16. 4-aminobutyrate transaminase (pyruvate dependent), EC 2.6.1.-, 2.6.1.96
   4-oxobutanoate + L-alanine zwitterion <=> 4-aminobutanoate + pyruvate  (intracellular)
   Genes: puuE or gabT

17. L-Alanine:glyoxylate aminotransferase, EC 2.6.1.44
   pyruvate + glycine <=> L-alanine zwitterion + glyoxylate  (intracellular)
   Genes: alaA

18. L-Alanine:NAD+ oxidoreductase (deaminating), EC 1.4.1.1
   H2O + L-alanine zwitterion + NAD(+) <=> H(+) + NADH(2-) + NH4(+) + pyruvate  (intracellular)
   Genes: alaA

19. Succinate-semialdehyde:NAD+ oxidoreductase, EC 1.2.1.16, 1.2.1.24
   2 H(+) + NADH(2-) + succinate(2-) <=> 4-oxobutanoate + H2O + NAD(+)  (intracellular)
   Genes: gabD

20. (S)-1-pyrroline-5-carboxylate:NAD+ oxidoreductase, EC 1.5.1.-, 1.5.1.12
   2 H2O + (S)-1-pyrroline-5-carboxylate + NAD(+) <=> H(+) + NADH(2-) + L-glutamate  (intracellular)
   Genes: putA

21. L-Glutamate:ammonia ligase (ADP-forming), EC 6.3.1.2
   H(+) + L-glutamine zwitterion + ADP + phosphate <=> NH4(+) + ATP + L-glutamate  (intracellular)
   Genes: glnA or glsA or glsB

22. L-Glutamine amidohydrolase, EC 1.4.1.13, 1.4.7.1, 3.5.1.2, 3.5.1.38, 4.3.3.6, 6.3.5.4, 6.3.5.5
   H2O + L-glutamine zwitterion <=> NH4(+) + L-glutamate  (intracellular)
   Genes: glsA or glsB or glnA

23. (S)-1-pyrroline-5-carboxylate:NADP+ oxidoreductase, EC 1.5.1.12
   2 H2O + (S)-1-pyrroline-5-carboxylate + NADP(+) <=> H(+) + NADPH + L-glutamate  (intracellular)
   Genes: putA

24. L-glutamine:D-fructose-6-phosphate isomerase (deaminating), EC 2.6.1.16
   L-glutamine zwitterion + beta-D-fructofuranose 6-phosphate(2-) <=> 2-ammonio-2-deoxy-D-glucopyranose 6-phosphate(1-) + L-glutamate  (intracellular)
   Genes: glmS or nagB or cobB

25. L-glutamate:NAD+ oxidoreductase (deaminating), EC 1.4.1.2, 1.4.1.3, 1.4.1.4
   H2O + NAD(+) + L-glutamate <=> H(+) + NADH(2-) + NH4(+) + 2-oxoglutarate  (intracellular)
   Genes: gdhA or aspC or gltB or gltD

26. L-Aspartic acid:oxygen oxidoreductase (deaminating), EC 1.4.3.15, 1.4.3.16, 1.4.3.2
   H2O + dioxygen + L-aspartate(1-) <=> NH4(+) + hydrogen peroxide + oxaloacetate  (intracellular)
   Genes: nadB

27. L-Aspartate ammonia-lyase, EC 3.5.1.38, 4.3.1.1
   NH4(+) + fumarate(2-) <=> L-aspartate(1-)  (intracellular)
   Genes: aspA

28. L-Citrulline:L-aspartate ligase (AMP-forming), EC 6.3.4.5
   H(+) + diphosphate(3-) + AMP + (N(omega)-L-arginino)succinate(1-) <=> L-citrulline zwitterion + ATP + L-aspartate(1-)  (intracellular)
   Genes: argG

29. L-alanine:oxaloacetate aminotransferase, EC 2.6.1.12
   pyruvate + L-aspartate(1-) <=> L-alanine zwitterion + oxaloacetate  (intracellular)
   Genes: alaA

30. Carbon-dioxide:ammonia ligase (ADP-forming,carbamate-phosphorylating), EC 6.3.4.16
   3 H(+) + carbamoyl phosphate(2-) + 2 ADP + phosphate <=> CO(2) + NH4(+) + H2O + 2 ATP  (intracellular)
   Genes: yahI or ybcF or yqeA

31. Succinate-semialdehyde:NADP+ oxidoreductase, EC 1.2.1.16, 1.2.1.79
   2 H(+) + succinate(2-) + NADPH <=> 4-oxobutanoate + H2O + NADP(+)  (intracellular)
   Genes: gabD

32. 2-(Nomega-L-arginino)succinate arginine-lyase (fumarate-forming), EC 4.3.2.1
   L-argininium(1+) + fumarate(2-) <=> (N(omega)-L-arginino)succinate(1-)  (intracellular)
   Genes: argH